One subsystem of Generic genome-scale metabolic model of Homo sapiens (QuantitativeBiology/ai-hackathon-humangem), a genome-scale metabolic model of Homo sapiens: 19 reactions and 22 genes.

1. Ketohexokinase (D-Tagatose), EC 2.7.1.3
   ATP + D-tagatose => ADP + H+ + D-Tagatose 1-Phosphate  (cytosol)
   Genes: KHK
   Evidence: PMID 33715524, 2469615, 19158351

2. D-Tagatose 1-Phosphate D-Glyceraldehyde-3-Phosphate-Lyase, EC 4.1.2.13
   D-Tagatose 1-Phosphate => DHAP + glyceraldehyde  (cytosol)
   Genes: ALDOB
   Evidence: PMID 33715524 Closed in the default model.

3. fructose-bisphosphate aldolase (D-tagatose-6-phosphate), EC 4.1.2.13
   D-tagatose-6-phosphate <=> DHAP + glyceraldehyde  (cytosol)
   Genes: ALDOC or ALDOB or ALDOA
   Evidence: PMID 33715524

4. UTP:alpha-D-glucose-1-phosphate uridylyltransferase, EC 2.7.7.9
   glucose-1-phosphate + H+ + UTP => PPi + UDP-glucose  (cytosol)
   Genes: UGP2
   Evidence: PMID 223665, 4433565, 4436332, 6318818, 6320876, 8612650

5. UDP-glucose 4-epimerase, EC 5.1.3.2
   UDP-galactose <=> UDP-glucose  (cytosol)
   Genes: GALE
   Evidence: PMID 191453, 845161

6. UDP-glucose:alpha-D-galactose-1-phosphate uridylyltransferase, EC 2.7.7.12
   glucose-1-phosphate + UDP-galactose <=> alpha-D-galactose-1-phosphate + UDP-glucose  (cytosol)
   Genes: GALT
   Evidence: PMID 22461411, 27005423

7. UTP:alpha-D-galactose-1-phosphate uridylyltransferase, EC 2.7.7.10
   alpha-D-galactose-1-phosphate + H+ + UTP => PPi + UDP-galactose  (cytosol)
   Genes: UGP2
   Evidence: PMID 10799308, 12626383, 15862277
   Note: Minor side activity of UGP2: GALT is about 1000-fold more active toward galactose-1-phosphate in liver (PMID:15862277, mouse), and galactose-1-phosphate inhibits human UGP2 (Ki 0.47 mM, PMID:12626383).

8. galactokinase (galactose), EC 2.7.1.6
   ATP + galactose => ADP + alpha-D-galactose-1-phosphate + H+  (cytosol)
   Genes: GALK1 or GALK2
   Evidence: PMID 12694189, 7542884

9. sucrose glucohydrolase, EC 3.2.1.10, 3.2.1.20, 3.2.1.48
   H2O + sucrose => fructose + glucose  (extracellular)
   Genes: SI or GANC or MGAM
   Evidence: PMID 12055199

10. 3-Ketolactose galactohydrolase, EC 3.2.1.23
   3-keto-beta-D-galactose + glucose => 3-ketolactose + H2O  (extracellular)
   Genes: LCT and GLB1L and GLB1 and TMPPE
   Evidence: PMID 3109378 Closed in the default model.

11. Lactose:(acceptor) 3-oxidoreductase, EC 1.1.99.13
   lactose + NAD+ <=> 3-ketolactose + H+ + NADH  (extracellular)

12. Lactose galactohydrolase, EC 3.2.1.23, 3.2.1.108
   H2O + lactose => galactose + glucose  (extracellular)
   Genes: LCT and GLB1L and GLB1 and TMPPE
   Evidence: PMID 6786877 Closed in the default model.

13. Galactosylglycerol galactohydrolase, EC 3.2.1.22, 3.2.1.23
   galactosylglycerol + H2O => galactose + glycerol  (extracellular)
   Genes: GLA or GLB1
   Evidence: PMID 3569296

14. UDP-alpha-D-galactose:D-glucose 4-beta-D-galactosyltransferase, EC 2.4.1.22
   glucose + UDP-galactose => H+ + lactose + UDP  (Golgi apparatus)
   Genes: B4GALT1 or B4GALT2 or LALBA

15. ATP:D-tagatose 6-phosphotransferase, EC 2.7.1.3
   ATP + D-tagatose => ADP + D-tagatose-6-phosphate + H+  (cytosol)
   Genes: KHK
   Evidence: PMID 33715524, 246961, 19158351

16. lactase (lactose), EC 3.2.1.108
   H2O + lactose => galactose + glucose  (lysosome)
   Genes: LCT Closed in the default model.

17. galactitol:NADP+ 1-oxidoreductase, EC 1.1.1.21
   galactose + H+ + NADPH <=> galactitol + NADP+  (cytosol)
   Genes: AKR1B1

18. MAR20033, EC 5.1.3.3
   galactose => beta-D-galactose  (nucleus)
   Genes: GALM

19. MAR20034, EC 5.1.3.3
   galactose => beta-D-galactose  (cytosol)
   Genes: GALM

Genes: ALDOB, KHK, UGP2, GALE, GALK1, GALK2, GALT, SI, GANC, MGAM, LCT, GLB1L, GLB1, TMPPE, GLA, B4GALT1, B4GALT2, LALBA, ALDOC, ALDOA, AKR1B1, GALM

Subsystem: Galactose metabolism